Cardiolipin Biosynthesis CL(18:1(11Z)/16:1(9Z)/22:5(4Z,7Z,10Z,13Z,16Z)/22:5(7Z,10Z,13Z,16Z,19Z)) (SMP0078686, PW079702)

Organism: Bos taurus
Category: Metabolic

Reactions
1. NADH + Dihydroxyacetone phosphate + Hydrogen Ion => NAD + Glycerol 3-phosphate; enzyme: Glycerol-3-phosphate dehydrogenase [NAD(+)], cytoplasmic (GPD1)
2. Glycerol 3-phosphate + cis-Vaccenoyl-CoA => Coenzyme A + LPA(18:1(11Z)/0:0); enzyme: Dihydroxyacetone phosphate acyltransferase (GNPAT)
3. Palmitoleyl-CoA + LPA(18:1(11Z)/0:0) => Coenzyme A + PA(18:1(11Z)/16:1(9Z)); enzyme: 1-acyl-sn-glycerol-3-phosphate acyltransferase delta (AGPAT4)
4. Transport: PA(18:1(11Z)/16:1(9Z)) [Mitochondrial Outer Membrane] => PA(18:1(11Z)/16:1(9Z)) [Mitochondrial Inner Membrane]
5. Cytidine triphosphate + PA(18:1(11Z)/16:1(9Z)) => CDP-DG(18:1(11Z)/16:1(9Z)) + Pyrophosphate; enzyme: Phosphatidate cytidylyltransferase 2 (CDS2); EC 2.7.7.41
6. CDP-DG(18:1(11Z)/16:1(9Z)) + Glycerol 3-phosphate => Cytidine monophosphate + PGP(18:1(11Z)/16:1(9Z)); enzyme: CDP-diacylglycerol--glycerol-3-phosphate 3-phosphatidyltransferase, mitochondrial (PGS1); EC 2.7.8.5
7. Water + PGP(18:1(11Z)/16:1(9Z)) => PG(18:1(11Z)/16:1(9Z)) + Phosphate; enzyme: Protein tyrosine phosphatase, mitochondrial 1 (PTPMT1)
8. PG(18:1(11Z)/16:1(9Z)) + CDP-DG(22:5(4Z,7Z,10Z,13Z,16Z)/22:5(7Z,10Z,13Z,16Z,19Z)) => Cytidine monophosphate + CL(18:1(11Z)/16:1(9Z)/22:5(4Z,7Z,10Z,13Z,16Z)/22:5(7Z,10Z,13Z,16Z,19Z)); enzyme: CRLS1 protein (CRLS1)

Linked pathways
Glycolysis via Dihydroxyacetone phosphate

Proteins
Glycerol-3-phosphate dehydrogenase [NAD(+)], cytoplasmic (GPD1, Q5EA88); Phosphatidate cytidylyltransferase 2 (CDS2, A0JNC1); Dihydroxyacetone phosphate acyltransferase (GNPAT, A4IF87); CDP-diacylglycerol--glycerol-3-phosphate 3-phosphatidyltransferase, mitochondrial (PGS1, Q2KJ28); CRLS1 protein (CRLS1, A5PJS7); Protein tyrosine phosphatase, mitochondrial 1 (PTPMT1, Q2NKZ7); 1-acyl-sn-glycerol-3-phosphate acyltransferase delta (AGPAT4, Q5E9R2)

Metabolites
CDP-DG(18:1(11Z)/16:1(9Z)); CDP-DG(22:5(4Z,7Z,10Z,13Z,16Z)/22:5(7Z,10Z,13Z,16Z,19Z)); CL(18:1(11Z)/16:1(9Z)/22:5(4Z,7Z,10Z,13Z,16Z)/22:5(7Z,10Z,13Z,16Z,19Z)); Coenzyme A; Cytidine monophosphate; Cytidine triphosphate; Dihydroxyacetone phosphate; Glycerol 3-phosphate; Hydrogen Ion; LPA(18:1(11Z)/0:0); NAD; NADH; PA(18:1(11Z)/16:1(9Z)); PG(18:1(11Z)/16:1(9Z)); PGP(18:1(11Z)/16:1(9Z)); Palmitoleyl-CoA; Phosphate; Pyrophosphate; Water; cis-Vaccenoyl-CoA

Summary
Cardiolipin (CL) is an important component of the inner mitochondrial membrane where it constitutes about 20% of the total lipid composition. It is essential for the optimal function of numerous enzymes that are involved in mitochondrial energy metabolism. (Wikipedia) Cardiolipin biosynthesis occurs mainly in the mitochondria, but there also exists an alternative synthesis route for CDP-diacylglycerol that takes place in the endoplasmic reticulum. This second route may supplement this pathway. All membrane-localized enzymes are coloured dark green in the image. First, dihydroxyacetone phosphate (or glycerone phosphate) from glycolysis is used by the cytosolic enzyme glycerol-3-phosphate dehydrogenase [NAD(+)] to synthesize sn-glycerol 3-phosphate. Second, the mitochondrial outer membrane enzyme glycerol-3-phosphate acyltransferase esterifies an acyl-group to the sn-1 position of sn-glycerol 3-phosphate to form 1-acyl-sn-glycerol 3-phosphate (lysophosphatidic acid or LPA). Third, the enzyme 1-acyl-sn-glycerol-3-phosphate acyltransferase converts LPA into phosphatidic acid (PA or 1,2-diacyl-sn-glycerol 3-phosphate) by esterifying an acyl-group to the sn-2 position of the glycerol backbone. PA is then transferred to the inner mitochondrial membrane to continue cardiolipin synthesis. Fourth, magnesium-dependent phosphatidate cytidylyltransferase catalyzes the conversion of PA into CDP-diacylglycerol. Fifth, CDP-diacylglycerol--glycerol-3-phosphate 3-phosphatidyltransferase synthesizes phosphatidylglycerophosphate (PGP). Sixth, phosphatidylglycerophosphatase and protein-tyrosine phosphatase dephosphorylates PGP to form phosphatidylglycerol (PG). Last, cardiolipin synthase catalyzes the synthesis of cardiolipin by transferring a phosphatidyl group from a second CDP-diacylglycerol to PG. It requires a divalent metal cation cofactor.